A KEGG organism pathway
Organism: Legionella pneumophila subsp. pneumophila Thunder Bay (Prokaryotes > Bacteria > other Gammaproteobacteria > Legionella)
Derived from the reference map by orthology, which does not show that the pathway is active here.

Reaction sequence 1 (genes listed for only part of it)
Step 1: Dimethylallyl diphosphate + Isopentenyl diphosphate => Geranyl diphosphate. Dimethylallyl diphosphate + Isopentenyl diphosphate <=> Diphosphate + Geranyl diphosphate (R01658, EC 2.5.1.1). Catalysed by farnesyl diphosphate synthase: ispA (LP6_2357).
Step 2: Geranyl diphosphate + Isopentenyl diphosphate => trans,trans-Farnesyl diphosphate. Geranyl diphosphate + Isopentenyl diphosphate <=> Diphosphate + trans,trans-Farnesyl diphosphate (R02003, EC 2.5.1.10). Catalysed by farnesyl diphosphate synthase: ispA.
Step 3: trans,trans-Farnesyl diphosphate + Isopentenyl diphosphate => Geranylgeranyl diphosphate. Reaction R02061. No gene is listed for this step.

Reaction sequence 2 (genes listed for only part of it)
Step 1: Acetyl-CoA <=> Acetoacetyl-CoA. 2 Acetyl-CoA <=> CoA + Acetoacetyl-CoA (R00238, EC 2.3.1.9). Catalysed by acetyl-CoA C-acetyltransferase: fadA3 (LP6_1576), atoB (LP6_1803).
Step 2: Acetoacetyl-CoA + Acetyl-CoA => (S)-3-Hydroxy-3-methylglutaryl-CoA. Reaction R01978. No gene is listed for this step.
Step 3: (S)-3-Hydroxy-3-methylglutaryl-CoA => (R)-Mevalonate. Reaction R02082. No gene is listed for this step.
Step 4: (R)-Mevalonate => (R)-5-Phosphomevalonate. ATP + (R)-Mevalonate <=> ADP + (R)-5-Phosphomevalonate (R02245, EC 2.7.1.36). Catalysed by mevalonate kinase: LP6_2019.
Step 5: (R)-5-Phosphomevalonate => (R)-5-Diphosphomevalonate. Reaction R03245. No gene is listed for this step.
Step 6: (R)-5-Diphosphomevalonate => Isopentenyl diphosphate. ATP + (R)-5-Diphosphomevalonate <=> ADP + Orthophosphate + Isopentenyl diphosphate + CO2 (R01121, EC 4.1.1.33). Catalysed by diphosphomevalonate decarboxylase: mvaD (LP6_2020).
Step 7: Isopentenyl diphosphate <=> Dimethylallyl diphosphate (R01123, EC 5.3.3.2). Catalysed by isopentenyl-diphosphate Delta-isomerase: LP6_2031.

Further reactions
- (S)-3-Hydroxy-3-methylglutaryl-CoA <=> (R)-Mevalonate. (R)-Mevalonate + CoA + 2 NAD+ <=> (S)-3-Hydroxy-3-methylglutaryl-CoA + 2 NADH + 2 H+ (R02081, EC 1.1.1.88). Catalysed by hydroxymethylglutaryl-CoA reductase: mvaA (LP6_2032).
- trans-Anhydromevalonate 5-phosphate => Isopentenyl phosphate. trans-Anhydromevalonate 5-phosphate <=> Isopentenyl phosphate + CO2 (R12895, EC 4.1.1.126). Catalysed by flavin prenyltransferase: ubiX (LP6_2913).
- trans,trans-Farnesyl diphosphate => di-trans,poly-cis-Undecaprenyl diphosphate. trans,trans-Farnesyl diphosphate + 8 Isopentenyl diphosphate <=> di-trans,poly-cis-Undecaprenyl diphosphate + 8 Diphosphate (R06447, EC 2.5.1.31). Catalysed by undecaprenyl diphosphate synthase: uppS (LP6_0495).
- trans,trans-Farnesyl diphosphate => all-trans-Octaprenyl diphosphate. trans,trans-Farnesyl diphosphate + 5 Isopentenyl diphosphate <=> all-trans-Octaprenyl diphosphate + 5 Diphosphate (R09248, EC 2.5.1.90). Catalysed by octaprenyl-diphosphate synthase: ispB (LP6_2687).

The pathway described above: Terpenoid backbone biosynthesis - Legionella pneumophila subsp. pneumophila Thunder Bay
KEGG pathway lpm00900
Class: Metabolism > Metabolism of terpenoids and polyketides

Modules complete in this genome
- C10-C20 isoprenoid biosynthesis, bacteria (M00364)
